inosine-5'-phosphate biosynthesis III in an organism or community that the file does not name
Subsystem of C_beijerinckii_791 (DriesClose/Validation-PaRMMoSaHN), a genome-scale metabolic model of an organism or community that the file does not name. It holds 6 reactions and 5 genes.

1. N6-(1,2-dicarboxyethyl)AMP AMP-lyase (fumarate-forming), EC 4.3.2.2
   Adenylosuccinate <-> AMP + Fumarate  (cytosol)
   Genes: HFBJIN_06850
   KEGG R01083; MetaNetX MNXR95493

2. 1-(5'-Phosphoribosyl)-5-amino-4-(N-succinocarboxamide)-imidazole AMP-lyase, EC 4.3.2.2
   SAICAR <-> H+ + Fumarate + AICAR  (cytosol)
   Genes: HFBJIN_06850
   MetaNetX MNXR95494

3. IMP 1,2-hydrolase (decyclizing), EC 3.5.4.10
   H2O + IMP <-> FAICAR  (cytosol)
   Genes: HFBJIN_05740
   KEGG R01127; MetaNetX MNXR100783

4. 5-carboxyamino-1-(5-phospho-D-ribosyl)imidazole carboxymutase, EC 5.4.99.18
   5-phosphoribosyl-5-carboxyaminoimidazole <-> 5'-Phosphoribosyl-4-carboxy-5-aminoimidazole  (cytosol)
   Genes: HFBJIN_05715
   KEGG R07405; MetaNetX MNXR95645

5. 1-(5-Phosphoribosyl)-5-amino-4-carboxyimidazole:L-aspartate ligase (ADP-forming), EC 6.3.2.6
   ATP + L-Aspartate + 5'-Phosphoribosyl-4-carboxy-5-aminoimidazole -> Phosphate + H+ + ADP + SAICAR  (cytosol)
   Genes: HFBJIN_05720
   MetaNetX MNXR103158

6. NCAIR synthetase and NCAIR mutase
   ATP + H2CO3 + AIR -> Phosphate + H+ + ADP + 5'-Phosphoribosyl-4-carboxy-5-aminoimidazole  (cytosol)
   Genes: HFBJIN_03070

Genes: HFBJIN_06850, HFBJIN_05740, HFBJIN_05720, HFBJIN_05715, HFBJIN_03070